AGORA2 Streptococcus agalactiae CCUG 45061: Glyoxylate and dicarboxylate metabolism
Organism: Streptococcus agalactiae CCUG 45061
5 reactions and 6 genes.

- CO2 + glycolaldehyde -> H+ + 3-hydroxypyruvate in the cytosol. Glycoaldehyde:CO2 ligase (EC 4.1.1.40), encoded by QOR44_RS02390 or SAG0075_RS121265.
- 3-hydroxypyruvate <-> 2-Hydroxy-3-oxopropanoate in the cytosol. hydroxypyruvate isomerase (EC 5.3.1.22), encoded by WP_000686152.1 or lacA.
- glyoxylate + H2O + NAD+ -> 2 H+ + NADH + oxalate(2-) in the cytosol. Glyoxylate Oxidase, encoded by WP_000323650.1.
- glyoxylate + H+ + NADH -> glycolate + NAD+ in the cytosol. Glycolate dehydrogenase (NAD) (EC 1.1.1.26), encoded by (SAG0075_RS117755 and SAG0075_RS117755) or SAG0075_RS117755.
- glyoxylate + H+ + NADPH -> glycolate + NADP+ in the cytosol. Glycolate Dehydrogenase (NADP) (EC 1.1.1.79), encoded by SAG0075_RS117755 and SAG0075_RS117755.

Genes: QOR44_RS02390, SAG0075_RS121265, WP_000323650.1, SAG0075_RS117755, WP_000686152.1, lacA